# Cardiolipin Biosynthesis CL(22:5(7Z,10Z,13Z,16Z,19Z)/22:5(4Z,7Z,10Z,13Z,16Z)/20:4(5Z,8Z,11Z,14Z)/20:2(11Z,14Z)) (SMP0341100)

Organism: Mus musculus
Category: Metabolite Pathway / Metabolic

## Description
Cardiolipin (CL) is an important component of the inner mitochondrial membrane where it constitutes about 20% of the total lipid composition. It is essential for the optimal function of numerous enzymes that are involved in mitochondrial energy metabolism (Wikipedia). Cardiolipin biosynthesis occurs mainly in the mitochondria, but there also exists an alternative synthesis route for CDP-diacylglycerol that takes place in the endoplasmic reticulum. This second route may supplement this pathway. All membrane-localized enzymes are coloured dark green in the image. First, dihydroxyacetone phosphate (or glycerone phosphate) from glycolysis is used by the cytosolic enzyme glycerol-3-phosphate dehydrogenase [NAD(+)] to synthesize sn-glycerol 3-phosphate. Second, the mitochondrial outer membrane enzyme glycerol-3-phosphate acyltransferase esterifies an acyl-group to the sn-1 position of sn-glycerol 3-phosphate to form 1-acyl-sn-glycerol 3-phosphate (lysophosphatidic acid or LPA). Third, the enzyme 1-acyl-sn-glycerol-3-phosphate acyltransferase converts LPA into phosphatidic acid (PA or 1,2-diacyl-sn-glycerol 3-phosphate) by esterifying an acyl-group to the sn-2 position of the glycerol backbone. PA is then transferred to the inner mitochondrial membrane to continue cardiolipin synthesis. Fourth, magnesium-dependent phosphatidate cytidylyltransferase catalyzes the conversion of PA into CDP-diacylglycerol. Fifth, CDP-diacylglycerol--glycerol-3-phosphate 3-phosphatidyltransferase synthesizes phosphatidylglycerophosphate (PGP). Sixth, phosphatidylglycerophosphatase and protein-tyrosine phosphatase dephosphorylates PGP to form phosphatidylglycerol (PG). Last, cardiolipin synthase catalyzes the synthesis of cardiolipin by transferring a phosphatidyl group from a second CDP-diacylglycerol to PG. It requires a divalent metal cation cofactor.

## Reactions among these elements
1. Dihydroxyacetone phosphate + NADH => Glycerol 3-phosphate + NAD; enzyme: Glycerol-3-phosphate dehydrogenase [NAD(+)], cytoplasmic (Gpd1)
2. Clupanodonoyl-CoA + Glycerol 3-phosphate => Coenzyme A + LysoPA(22:5(7Z,10Z,13Z,16Z,19Z)/0:0); enzyme: Glycerol-3-phosphate acyltransferase (Gpam)
3. LysoPA(22:5(7Z,10Z,13Z,16Z,19Z)/0:0) + Osbondoyl-CoA => PA(22:5(7Z,10Z,13Z,16Z,19Z)/22:5(4Z,7Z,10Z,13Z,16Z)) + Coenzyme A; enzyme: 1-Acyl-sn-glycerol-3-phosphate acyltransferase epsilon (Agpat5)
4. Cytidine triphosphate + PA(22:5(7Z,10Z,13Z,16Z,19Z)/22:5(4Z,7Z,10Z,13Z,16Z)) => Pyrophosphate + CDP-DG(22:5(7Z,10Z,13Z,16Z,19Z)/22:5(4Z,7Z,10Z,13Z,16Z)); enzyme: Phosphatidate cytidylyltransferase 2 (Cds2)
5. CDP-DG(22:5(7Z,10Z,13Z,16Z,19Z)/22:5(4Z,7Z,10Z,13Z,16Z)) + Glycerol 3-phosphate => PGP(22:5(7Z,10Z,13Z,16Z,19Z)/22:5(4Z,7Z,10Z,13Z,16Z)) + Cytidine monophosphate; enzyme: CDP-diacylglycerol--glycerol-3-phosphate 3-phosphatidyltransferase, mitochondrial (Pgs1)

## Proteins
Glycerol-3-phosphate dehydrogenase [NAD(+)], cytoplasmic (Gpd1, P13707); Glycerol-3-phosphate dehydrogenase [NAD(+)], cytoplasmic (Gpd1, Q5DTS5); 1-Acyl-sn-glycerol-3-phosphate acyltransferase epsilon (Agpat5, Q9D1E8); 1-acyl-sn-glycerol-3-phosphate acyltransferase epsilon (Agpat5, Q8CGN6); Phosphatidate cytidylyltransferase 2 (Cds2, Q99L43); Phosphatidate cytidylyltransferase 2 (Cds2, Q6NSU1); CDP-diacylglycerol--glycerol-3-phosphate 3-phosphatidyltransferase, mitochondrial (Pgs1, Q8BHF7); CDP-diacylglycerol--glycerol-3-phosphate 3-phosphatidyltransferase, mitochondrial (Pgs1, Q8R4R7); Phosphatidylglycerophosphatase and protein-tyrosine phosphatase 1 (Ptpmt1, Q66GT5); Phosphatidylglycerophosphatase and protein-tyrosine phosphatase 1 (Ptpmt1, Q9D622); Glycerol-3-phosphate acyltransferase; Cardiolipin synthase

## Genes in the diagram
Gpam, Crls1

## Metabolites
CDP-DG(20:4(5Z,8Z,11Z,14Z)/20:2(11Z,14Z)); CDP-DG(22:5(7Z,10Z,13Z,16Z,19Z)/22:5(4Z,7Z,10Z,13Z,16Z)); Clupanodonoyl-CoA; Coenzyme A; Cytidine monophosphate; Cytidine triphosphate; Dihydroxyacetone phosphate; Glycerol 3-phosphate; Hydrogen Ion; LysoPA(22:5(7Z,10Z,13Z,16Z,19Z)/0:0); NAD; NADH; Osbondoyl-CoA; PA(22:5(7Z,10Z,13Z,16Z,19Z)/22:5(4Z,7Z,10Z,13Z,16Z)); PG(16:0/16:0); PGP(22:5(7Z,10Z,13Z,16Z,19Z)/22:5(4Z,7Z,10Z,13Z,16Z)); Phosphate; Pyrophosphate; Water

## References
PMID 3027100, PMID 3755721, PMID 3015943, PMID 1721057, PMID 16682971, PMID 16141072